Lactobacillus paracasei subsp. paracasei CNCM I-4270 (Tjmoutinho/Lactobacillus): Reactions with no subsystem (part 1 of 2)
Organism: Lacticaseibacillus paracasei subsp. paracasei
278 reactions and 217 genes.

reaction | equation | compartment | EC | gene rule | PMID
N-Acyl-L-aspartate amidohydrolase | H2O + N-Acyl-L-aspartate ⇌ L-Aspartate + Carboxylic acid | cytosol | 3.5.1.15 | 1256202_._3_._peg_._1447 | -
aminopeptidase | H2O + gly-asp-L ⇌ Glycine + L-Aspartate | cytosol | 3.4.13.18 | 1256202_._3_._peg_._406 or 1256202_._3_._peg_._2603 | -
Gly-Phe aminopeptidase | H2O + Gly-Phe ⇌ Glycine + L-Phenylalanine | cytosol | 3.4.11.2 | 1256202_._3_._peg_._406 or 1256202_._3_._peg_._2603 | -
aminopeptidase | H2O + L-alanylglycine ⇌ Glycine + L-Alanine | cytosol | 3.4.13.18 | 1256202_._3_._peg_._406 or 1256202_._3_._peg_._2603 | -
Gly-Try aminopeptidase | H2O + Gly-Tyr ⇌ Glycine + L-Tyrosine | cytosol | 3.4.11.2 | 1256202_._3_._peg_._406 or 1256202_._3_._peg_._2603 | -
aminopeptidase | H2O + Gly-Gln ⇌ Glycine + L-Glutamine | cytosol | 3.4.13.18 | 1256202_._3_._peg_._406 or 1256202_._3_._peg_._2603 | -
Gly-Cys aminopeptidase | H2O + Gly-Cys ⇌ Glycine + L-Cysteine | cytosol | 3.4.11.2 | 1256202_._3_._peg_._406 or 1256202_._3_._peg_._2603 | -
methionyl aminopeptidase | H2O + gly-glu-L ⇌ L-Glutamate + Glycine | cytosol | - | 1256202_._3_._peg_._406 or 1256202_._3_._peg_._2603 | -
10-Formyltetrahydrofolate:L-glutamate ligase (ADP-forming) | ATP + L-Glutamate + 10-Formyltetrahydrofolate → ADP + Phosphate + H+ + 10-Formyl-THF-L-glutamate | cytosol | 6.3.2.12, 6.3.2.17 | 1256202_._3_._peg_._1074 and 1256202_._3_._peg_._1074 | -
methionyl aminopeptidase | H2O + ala-L-glu-L ⇌ L-Glutamate + L-Alanine | cytosol | - | 1256202_._3_._peg_._406 or 1256202_._3_._peg_._2603 | -
4-Hydroxy-L-glutamate:2-oxoglutarate aminotransferase | 2-Oxoglutarate + 4-Hydroxy-L-glutamate ⇌ L-Glutamate + 4-Hydroxy-2-oxoglutarate | cytosol | 2.6.1.23 | 1256202_._3_._peg_._1837 or 1256202_._3_._peg_._2604 | -
ATP:L-glutamate 1-phosphotransferase | ATP + L-Glutamate + H+ ⇌ ADP + L-Glutamyl 1-phosphate | cytosol | 2.7.2.13 | 1256202_._3_._peg_._118 | -
GramPositiveBiomass auto biomass | 41.2914 ATP + 0.00793966 NAD + 0.00793966 NADP + 0.00793966 CoA + 0.00793966 FAD + 0.00793966 Pyridoxal phosphate + 0.00793966 S-Adenosyl-L-methionine + 0.261005 L-Glutamate + 0.00793966 Heme + 0.00793966 Mn2+ + 0.409331 Glycine + 0.00793966 Zn2+ + 0.267561 L-Alanine + 0.0424026 GTP + 0.323695 L-Lysine + 0.148326 L-Aspartate + 0.00793966 GSH + 0.00793966 Sulfate + 0.193398 L-Arginine + 0.0261242 CTP + 0.261005 L-Glutamine + 0.216753 L-Serine + 0.00793966 TPP + 0.00793966 Cu2+ + 0.113498 L-Methionine + 0.0282247 UTP + 0.00793966 Ca2+ + 0.0544956 L-Tryptophan + 0.176189 L-Phenylalanine + 41.257 H+ + 0.11104 L-Tyrosine + 0.056954 L-Cysteine + 0.00793966 Tetrahydrofolate + 0.00793966 Cl- + 0.34746 L-Leucine + 0.0144584 dATP + 0.00793966 Putrescine + 0.0819482 L-Histidine + 0.161028 L-Proline + 0.148326 L-Asparagine + 0.00793966 Co2+ + 0.307716 L-Valine + 0.186842 L-Threonine + 0.00793966 Calomide + 0.00793966 10-Formyltetrahydrofolate + 0.00793966 K+ + 0.00793966 Riboflavin + 0.012416 dGTP + 0.00793966 Mg + 0.00793966 Spermidine + 0.270429 L-Isoleucine + 0.00793966 5-Methyltetrahydrofolate + 0.012416 dCTP + 0.0144584 TTP + 0.00793966 Siroheme + 0.00180606 Bactoprenyl diphosphate + 0.00793966 Fe2+ + 0.00793966 fe3 + 0.00180606 tcam + 0.00793966 ACP + 0.00793966 2-Demethylmenaquinone 8 + 0.00793966 Menaquinone 8 + 0.00858713 phosphatidylethanolamine dioctadecanoyl + 0.00858713 Phosphatidylglycerol dioctadecanoyl + 0.00793966 Ubiquinone-8 + 0.00180606 Peptidoglycan polymer (n subunits) + 0.00180606 glycerol teichoic acid (n=45), linked, unsubstituted + 0.00180606 glycerol teichoic acid (n=45), linked, D-ala substituted + 0.00180606 glycerol teichoic acid (n=45), linked, glucose substituted + 0.00858713 Diisoheptadecanoylphosphatidylethanolamine + 0.00858713 Dianteisoheptadecanoylphosphatidylethanolamine + 0.00858713 Diisoheptadecanoylphosphatidylglycerol + 0.00858713 Dianteisoheptadecanoylphosphatidylglycerol + 0.00180606 Stearoyllipoteichoic acid (n=24), linked, unsubstituted + 0.00180606 Isoheptadecanoyllipoteichoic acid (n=24), linked, unsubstituted + 0.00180606 Anteisoheptadecanoyllipoteichoic acid (n=24), linked, unsubstituted + 0.00180606 Stearoyllipoteichoic acid (n=24), linked, glucose substituted + 0.00180606 Isoheptadecanoyllipoteichoic acid (n=24), linked, glucose substituted + 0.00180606 Anteisoheptadecanoyllipoteichoic acid (n=24), linked, glucose substituted + 0.00180606 Stearoyllipoteichoic acid (n=24), linked, N-acetyl-D-glucosamine + 0.00180606 Isoheptadecanoyllipoteichoic acid (n=24), linked, N-acetyl-D-glucosamine + 0.00180606 Anteisoheptadecanoyllipoteichoic acid (n=24), linked, N-acetyl-D-glucosamine + 0.00180606 Stearoyllipoteichoic acid (n=24), linked, D-alanine substituted + 0.00180606 Isoheptadecanoyllipoteichoic acid (n=24), linked, D-alanine substituted + 0.00180606 Anteisoheptadecanoyllipoteichoic acid (n=24), linked, D-alanine substituted + 0.00858713 Stearoylcardiolipin (B. subtilis) + 0.00858713 Isoheptadecanoylcardiolipin (B. subtilis) + 0.00858713 Anteisoheptadecanoylcardiolipin (B. subtilis) + Protein biosynthesis + DNA replication + RNA transcription → 45.354 H2O + 41.257 ADP + 41.2491 Phosphate + 0.184895 PPi + 0.00793966 Dimethylbenzimidazole + 0.00793966 Cobinamide + Biomass + 0.00793966 apo-ACP + 0.00722423 Peptidoglycan polymer (n-1 subunits) | cytosol | - | - | -
Peptidoglycan subunit synthesis | Undecaprenyl-diphospho-N-acetylmuramoyl--N-acetylglucosamine-L-ala-D-glu-meso-2-6-diaminopimeloyl-D-ala-D-ala + Peptidoglycan polymer (n-1 subunits) ⇌ Bactoprenyl diphosphate + Peptidoglycan polymer (n subunits) | cytosol | - | 1256202_._3_._peg_._1267 or 1256202_._3_._peg_._1649 or 1256202_._3_._peg_._487 | -
Teichoic acid (D-alanine substituted) export | Prenol-45n teichoic acid-alanine substituted + Peptidoglycan polymer (n-1 subunits) → H+ + Undecaprenylphosphate + glycerol teichoic acid (n=45), linked, D-ala substituted | cytosol | 3.6.3.40 | - | -
Teichoic acid (glucose substituted) export | Prenol-45n teichoic acid-glucose substituted + Peptidoglycan polymer (n-1 subunits) → H+ + Undecaprenylphosphate + glycerol teichoic acid (n=45), linked, glucose substituted | cytosol | 3.6.3.40 | - | -
Teichoic acid (unsubstituted) export | Prenol-45n teichoic acid + Peptidoglycan polymer (n-1 subunits) → H+ + Undecaprenylphosphate + glycerol teichoic acid (n=45), linked, unsubstituted | cytosol | 3.6.3.40 | - | -
methionyl aminopeptidase | H2O + ala-L-Thr-L ⇌ L-Alanine + L-Threonine | cytosol | - | 1256202_._3_._peg_._406 or 1256202_._3_._peg_._2603 | -
aminopeptidase | H2O + Ala-Gln ⇌ L-Alanine + L-Glutamine | cytosol | 3.4.13.18 | 1256202_._3_._peg_._406 or 1256202_._3_._peg_._2603 | -
aminopeptidase | H2O + ala-L-asp-L ⇌ L-Alanine + L-Aspartate | cytosol | 3.4.13.18 | 1256202_._3_._peg_._406 or 1256202_._3_._peg_._2603 | -
aminopeptidase | H2O + Ala-His ⇌ L-Alanine + L-Histidine | cytosol | 3.4.13.18 | 1256202_._3_._peg_._406 or 1256202_._3_._peg_._2603 | -
methionyl aminopeptidase | H2O + H+ + met-L-ala-L ⇌ L-Alanine + L-Methionine | cytosol | - | 1256202_._3_._peg_._406 or 1256202_._3_._peg_._2603 | -
aminopeptidase | H2O + Gly-Met ⇌ Glycine + L-Methionine | cytosol | 3.4.13.18 | 1256202_._3_._peg_._406 or 1256202_._3_._peg_._2603 | -
Gly-Leu aminopeptidase | H2O + Gly-Leu ⇌ Glycine + L-Leucine | cytosol | 3.4.11.2 | 1256202_._3_._peg_._406 or 1256202_._3_._peg_._2603 | -
Glycodeoxycholate amidohydrolase | H2O + Glycodeoxycholate ⇌ Glycine + Deoxycholate | cytosol | 3.5.1.24 | 1256202_._3_._peg_._1050 or 1256202_._3_._peg_._2129 | -
methionyl aminopeptidase | H2O + gly-asn-L ⇌ Glycine + L-Asparagine | cytosol | - | 1256202_._3_._peg_._406 or 1256202_._3_._peg_._2603 | -
Taurodeoxycholate amidohydrolase | H2O + Taurodeoxycholate ⇌ Taurine + Deoxycholate | cytosol | 3.5.1.24 | 1256202_._3_._peg_._1050 or 1256202_._3_._peg_._2129 | -
N(alpha)-Benzyloxycarbonyl-L-leucine urethanehydrolase | H2O + H+ + N(alpha)-Benzyloxycarbonyl-L-leucine ⇌ CO2 + L-Leucine + Phenylcarbinol | cytosol | 3.5.1.64 | 1256202_._3_._peg_._2096 | -
L-Histidinol:NAD+ oxidoreductase | H2O + 2 NAD + L-Histidinol ⇌ 2 NADH + 3 H+ + L-Histidine | cytosol | 1.1.1.23 | 1256202_._3_._peg_._374 | -
thiazole phosphate synthesis | ATP + L-Tyrosine + L-Cysteine + 1-deoxy-D-xylulose5-phosphate → H2O + CO2 + PPi + AMP + L-Alanine + 2 H+ + 4-Methyl-5--2-phosphoethyl-thiazole + 4-Hydroxy-benzylalcohol | cytosol | - | 1256202_._3_._peg_._525 | -
O-Acylcarnitine acylhydrolase | H2O + O-Acylcarnitine ⇌ Carboxylic acid + H+ + Carnitine | cytosol | 3.1.1.28 | 1256202_._3_._peg_._1154 | -
Acyl-CoA hydrolase | H2O + Acyl-CoA ⇌ CoA + Carboxylic acid + 2 H+ | cytosol | 3.1.2.18, 3.1.2.19, 3.1.2.20 | 1256202_._3_._peg_._1996 | -
palmitoyl-lipoteichoic acid synthesis (n=24), linked, glucose substituted | 24 UDP-glucose + Palmitoyllipoteichoic acid (n=24), linked, unsubstituted ⇌ 24 UDP + Palmitoyllipoteichoic acid (n=24), linked, glucose substituted | cytosol | 2.4.1.52 | 1256202_._3_._peg_._1139 or 1256202_._3_._peg_._1489 or 1256202_._3_._peg_._1966 | -
FACOAL160(ISO) | ATP + CoA + fa6 → PPi + AMP + fa6coa | cytosol | 6.2.1.3 | 1256202_._3_._peg_._86 | -
14-methyl-pentadecanoyl-ACP:[acyl-carrier-protein] transferase | CoA + 2 H+ + 14-methyl-pentadecanoyl-ACP ⇌ fa6coa + ACP | cytosol | 2.3.1.0 | 1256202_._3_._peg_._2003 or 1256202_._3_._peg_._963 | -
[Acyl-carrier-protein] acetyltransferase | CoA + Myristoyl-ACP ⇌ Myristoyl-CoA + ACP | cytosol | - | 1256202_._3_._peg_._2003 or 1256202_._3_._peg_._963 | -
stearyl-ACP:[acyl-carrier-protein] transferase | CoA + H+ + Octodecanoyl-ACP ⇌ strcoa + ACP | cytosol | 2.3.1.3 | 1256202_._3_._peg_._2003 or 1256202_._3_._peg_._963 | -
13-methyl-tetra-decanoyl-ACP:[acyl-carrier-protein] transferase | CoA + 2 H+ + 13-methyl-tetra-decanoyl-ACP ⇌ fa3coa + ACP | cytosol | 2.3.1.0 | 1256202_._3_._peg_._2003 or 1256202_._3_._peg_._963 | -
2-methylbutanoyl-CoA:[acyl-carrier-protein] transferase | 2-Methylbutyryl-CoA + ACP ⇌ CoA + H+ + 2-methylbutyryl-ACP | cytosol | 2.3.1.0 | 1256202_._3_._peg_._2003 or 1256202_._3_._peg_._963 | -
4-methyl-3-oxo-hexanoyl-ACP:malonyl-[acyl-carrier-protein] C-acyltransferase (decarboxylating) | Malonyl-acyl-carrierprotein- + 2-methylbutyryl-ACP → CO2 + ACP + 4-methyl-3-oxo-hexanoyl-ACP | cytosol | 2.3.1.0 | (1256202_._3_._peg_._959 or 1256202_._3_._peg_._960) and 1256202_._3_._peg_._2005 | -
2-methylpropionyl-CoA:[acyl-carrier-protein] transferase | Isobutyryl-CoA + ACP ⇌ CoA + H+ + isobutyryl-ACP | cytosol | 2.3.1.0 | 1256202_._3_._peg_._2003 or 1256202_._3_._peg_._963 | -
2-methylpropionyl-ACP:malonyl-[acyl-carrier-protein] C-acyltransferase (decarboxylating) | Malonyl-acyl-carrierprotein- + isobutyryl-ACP → CO2 + ACP + 4-methyl-3-oxo-pentanoyl-ACP | cytosol | 2.3.1.0 | (1256202_._3_._peg_._959 or 1256202_._3_._peg_._960) and 1256202_._3_._peg_._2005 | -
14-methyl-hexa-decanoyl-ACP:[acyl-carrier-protein] transferase | CoA + 2 H+ + 14-methyl-hexa-decanoyl-ACP ⇌ fa12coa + ACP | cytosol | 2.3.1.0 | 1256202_._3_._peg_._2003 or 1256202_._3_._peg_._963 | -
anteisoheptadecanoyl-glycerol-3-phosphate O-acyltransferase | Glycerol-3-phosphate + fa12coa → CoA + 1-anteisoheptadecanoyl-sn-glycerol 3-phosphate | cytosol | 2.3.1.15 | - | -
anteisoheptadecanoyl-1-acylglycerol-3-phosphate O-acyltransferase | fa12coa + 1-anteisoheptadecanoyl-sn-glycerol 3-phosphate → CoA + H+ + 1,2-dianteisoheptadecanoyl-sn-glycerol 3-phosphate | cytosol | 2.3.1.51 | - | -
anteisoheptadecanoyl-phosphatidate cytidylyltransferase | CTP + 1,2-dianteisoheptadecanoyl-sn-glycerol 3-phosphate ⇌ PPi + H+ + CDP-1,2-dianteisoheptadecanoylglycerol | cytosol | 2.7.7.41 | 1256202_._3_._peg_._1692 | -
anteisoheptadecanoyl-CDPdiacylglycerol:sn-glycerol-3-phosphate 3-phosphatidyltransferase | Glycerol-3-phosphate + CDP-1,2-dianteisoheptadecanoylglycerol ⇌ CMP + Dianteisoheptadecanoylphosphatidylglycerophosphate | cytosol | 2.7.8.5 | 1256202_._3_._peg_._867 | -
anteisoheptadecanoyl-Phosphatidylglycerophosphate phosphohydrolase | H2O + Dianteisoheptadecanoylphosphatidylglycerophosphate → Phosphate + H+ + Dianteisoheptadecanoylphosphatidylglycerol | cytosol | 3.1.3.27 | - | -
anteisoheptadecanoyl-cardiolipin synthase | 2 Dianteisoheptadecanoylphosphatidylglycerol → Glycerol + Anteisoheptadecanoylcardiolipin (B. subtilis) | cytosol | - | - | -
Glycerophosphodiester phosphodiesterase (Glycerophosphoglycerol) | H2O + Glycerophosphoglycerol ⇌ H+ + Glycerol-3-phosphate + Glycerol | cytosol | 3.1.4.46 | 1256202_._3_._peg_._1271 or 1256202_._3_._peg_._1656 or 1256202_._3_._peg_._1657 or 1256202_._3_._peg_._2954 | -
isopentadecanoyl-CDPdiacylglycerol:sn-glycerol-3-phosphate 3-phosphatidyltransferase | Glycerol-3-phosphate + CDP-1,2-diisopentadecanoylglycerol ⇌ CMP + Diisopentadecanoylphosphatidylglycerophosphate | cytosol | 2.7.8.5 | 1256202_._3_._peg_._867 | -
anteisopentadecanoyl-CDPdiacylglycerol:sn-glycerol-3-phosphate 3-phosphatidyltransferase | Glycerol-3-phosphate + CDP-1,2-dianteisopentadecanoylglycerol ⇌ CMP + Dianteisopentadecanoylphosphatidylglycerophosphate | cytosol | 2.7.8.5 | 1256202_._3_._peg_._867 | -
Phosphatidylglycerol synthase (n-C16:0) | Glycerol-3-phosphate + CDP-1,2-dihexadecanoylglycerol ⇌ CMP + Phosphatidylglycerophosphate dihexadecanoyl | cytosol | 2.7.8.5 | 1256202_._3_._peg_._867 | -
Phosphatidylglycerol synthase (n-C18:1) | Glycerol-3-phosphate + CDP-1,2-dioctadec-11-enoylglycerol ⇌ CMP + Phosphatidylglycerophosphate dioctadec-11-enoyl | cytosol | 2.7.8.5 | 1256202_._3_._peg_._867 | -
isohexadecanoyl-CDPdiacylglycerol:sn-glycerol-3-phosphate 3-phosphatidyltransferase | Glycerol-3-phosphate + CDP-1,2-diisohexadecanoylglycerol ⇌ CMP + Diisohexadecanoylphosphatidylglycerophosphate | cytosol | 2.7.8.5 | 1256202_._3_._peg_._867 | -
glycerol-3-phosphate dehydrogenase (menaquinone-8) | Glycerol-3-phosphate + Menaquinone 8 → Glycerone-phosphate + Menaquinol 8 | cytosol | 1.1.99.5 | 1256202_._3_._peg_._1392 | -
Phosphatidylglycerol synthase (n-C18:0) | Glycerol-3-phosphate + CDP-1,2-dioctadecanoylglycerol ⇌ CMP + Phosphatidylglycerophosphate dioctadecanoyl | cytosol | 2.7.8.5 | 1256202_._3_._peg_._867 | -
Phosphatidylglycerol synthase (n-C14:1) | Glycerol-3-phosphate + CDP-1,2-ditetradec-7-enoylglycerol ⇌ CMP + Phosphatidylglycerophosphate ditetradec-7-enoyl | cytosol | 2.7.8.5 | 1256202_._3_._peg_._867 | -
Phosphatidylglycerol synthase (n-C14:0) | Glycerol-3-phosphate + CDP-1,2-ditetradecanoylglycerol ⇌ CMP + Phosphatidylglycerophosphate ditetradecanoyl | cytosol | 2.7.8.5 | 1256202_._3_._peg_._867 | -
isoheptadecanoyl-CDPdiacylglycerol:sn-glycerol-3-phosphate 3-phosphatidyltransferase | Glycerol-3-phosphate + CDP-1,2-diisoheptadecanoylglycerol ⇌ CMP + Diisoheptadecanoylphosphatidylglycerophosphate | cytosol | 2.7.8.5 | 1256202_._3_._peg_._867 | -
isoheptadecanoyl-Phosphatidylglycerophosphate phosphohydrolase | H2O + Diisoheptadecanoylphosphatidylglycerophosphate → Phosphate + H+ + Diisoheptadecanoylphosphatidylglycerol | cytosol | 3.1.3.27 | - | -
isoheptadecanoyl-cardiolipin synthase | 2 Diisoheptadecanoylphosphatidylglycerol → Glycerol + Isoheptadecanoylcardiolipin (B. subtilis) | cytosol | - | - | -
isotetradecanoyl-CDPdiacylglycerol:sn-glycerol-3-phosphate 3-phosphatidyltransferase | Glycerol-3-phosphate + CDP-1,2-diisotetradecanoylglycerol ⇌ CMP + Diisotetradecanoylphosphatidylglycerophosphate | cytosol | 2.7.8.5 | 1256202_._3_._peg_._867 | -
Phosphatidylglycerol synthase (n-C12:0) | Glycerol-3-phosphate + CDP-1,2-didodecanoylglycerol ⇌ CMP + Phosphatidylglycerophosphate didodecanoyl | cytosol | 2.7.8.5 | 1256202_._3_._peg_._867 | -
Phosphatidylglycerol synthase (n-C16:1) | Glycerol-3-phosphate + CDP-1,2-dihexadec-9-enoylglycerol ⇌ CMP + Phosphatidylglycerophosphate dihexadec-9-enoyl | cytosol | 2.7.8.5 | 1256202_._3_._peg_._867 | -
isoheptadecanoyl-glycerol-3-phosphate O-acyltransferase | Glycerol-3-phosphate + fa11coa → CoA + 1-isoheptadecanoyl-sn-glycerol 3-phosphate | cytosol | 2.3.1.15 | - | -
isoheptadecanoyl-1-acylglycerol-3-phosphate O-acyltransferase | fa11coa + 1-isoheptadecanoyl-sn-glycerol 3-phosphate → CoA + H+ + 1,2-diisoheptadecanoyl-sn-glycerol 3-phosphate | cytosol | 2.3.1.51 | - | -
isoheptadecanoyl-phosphatidate cytidylyltransferase | CTP + 1,2-diisoheptadecanoyl-sn-glycerol 3-phosphate ⇌ PPi + H+ + CDP-1,2-diisoheptadecanoylglycerol | cytosol | 2.7.7.41 | 1256202_._3_._peg_._1692 | -
isoheptadecanoyl-CDPdiacylglycerol-serine O-phosphatidyltransferase | L-Serine + CDP-1,2-diisoheptadecanoylglycerol → CMP + 2 H+ + Diisoheptadecanoylphosphatidylserine | cytosol | 2.7.8.8 | - | -
isoheptadecanoyl-phosphatidylserine decarboxylase | 2 H+ + Diisoheptadecanoylphosphatidylserine → CO2 + Diisoheptadecanoylphosphatidylethanolamine | cytosol | 4.1.1.65 | - | -
isoheptadecanoyl-Diacylglycerol kinase | ADP + 1,2-diisoheptadecanoyl-sn-glycerol 3-phosphate → ATP + 1,2-Diisoheptadecanoyl-sn-glycerol | cytosol | 2.7.1.107 | - | -
isoheptadecanoyl-UDP-glucosyltransferase (monoglucosyl) | UDP-glucose + 1,2-Diisoheptadecanoyl-sn-glycerol → UDP + Monoglucosyl-1,2 diisoheptadecanoylglycerol | cytosol | - | - | -
isoheptadecanoyl-UDP-glucosyltransferase (diglucosyl) | UDP-glucose + Monoglucosyl-1,2 diisoheptadecanoylglycerol → UDP + Diglucosyl-1,2 diisoheptadecanoylglycerol | cytosol | - | - | -
isoheptadecanoyl-lipoteichoic acid synthesis (n=24), linked, unsubstituted | 24 CDPglycerol + Diglucosyl-1,2 diisoheptadecanoylglycerol → 24 CMP + 24 H+ + Isoheptadecanoyllipoteichoic acid (n=24), linked, unsubstituted | cytosol | 2.7.8.12 | - | -
isoheptadecanoyl-lipoteichoic acid synthesis (n=24), linked, glucose substituted | 24 UDP-glucose + Isoheptadecanoyllipoteichoic acid (n=24), linked, unsubstituted ⇌ 24 UDP + Isoheptadecanoyllipoteichoic acid (n=24), linked, glucose substituted | cytosol | 2.4.1.52 | 1256202_._3_._peg_._1139 or 1256202_._3_._peg_._1489 or 1256202_._3_._peg_._1966 | -
isoheptadecanoyl-lipoteichoic acid synthesis (n=24), unlinked, D-alanine substituted | 24 ATP + 24 D-Alanine + Isoheptadecanoyllipoteichoic acid (n=24), linked, unsubstituted → 24 PPi + 24 AMP + 48 H+ + Isoheptadecanoyllipoteichoic acid (n=24), linked, D-alanine substituted | cytosol | - | 1256202_._3_._peg_._809 | -
isoheptadecanoyl-lipoteichoic acid synthesis (n=24), linked, N-acetylglucosamine substituted | 24 UDP-N-acetylglucosamine + Isoheptadecanoyllipoteichoic acid (n=24), linked, unsubstituted → 24 UDP + Isoheptadecanoyllipoteichoic acid (n=24), linked, N-acetyl-D-glucosamine | cytosol | 2.7.8.- | - | -
Lysophospholipase L2 (2-acylglycerophosphotidate, n-C18:0) | 2 H+ + Glycerol-3-phosphate + ocdca → H2O + 2-octadecanoyl-sn-glycerol 3-phosphate | cytosol | 3.1.1.5 | - | -
Phospholipase A1 (phosphatidate, n-C18:0) (periplasm) | H+ + ocdca + 2-octadecanoyl-sn-glycerol 3-phosphate → H2O + 1,2-dioctadecanoyl-sn-glycerol 3-phosphate | cytosol | 3.1.1.32 | - | -
CDP-diacylglycerol synthetase (n-C18:0) | CTP + 1,2-dioctadecanoyl-sn-glycerol 3-phosphate ⇌ PPi + H+ + CDP-1,2-dioctadecanoylglycerol | cytosol | 2.7.7.41 | 1256202_._3_._peg_._1692 | -
diacylglycerol kinase (n-C18:0) | ADP + 1,2-dioctadecanoyl-sn-glycerol 3-phosphate → ATP + 1,2-Diacyl-sn-glycerol dioctadecanoyl | cytosol | 2.7.1.107 | - | -
stearoyl-UDP-glucosyltransferase (monoglucosyl) | UDP-glucose + 1,2-Diacyl-sn-glycerol dioctadecanoyl → UDP + Monoglucosyl-1,2 distearoylglycerol | cytosol | - | - | -
stearoyl-UDP-glucosyltransferase (diglucosyl) | UDP-glucose + Monoglucosyl-1,2 distearoylglycerol → UDP + Diglucosyl-1,2 distearoylglycerol | cytosol | - | - | -
stearoyl-lipoteichoic acid synthesis (n=24), linked, unsubstituted | 24 CDPglycerol + Diglucosyl-1,2 distearoylglycerol → 24 CMP + 24 H+ + Stearoyllipoteichoic acid (n=24), linked, unsubstituted | cytosol | 2.7.8.12 | - | -
stearoyl-lipoteichoic acid synthesis (n=24), linked, glucose substituted | 24 UDP-glucose + Stearoyllipoteichoic acid (n=24), linked, unsubstituted ⇌ 24 UDP + Stearoyllipoteichoic acid (n=24), linked, glucose substituted | cytosol | 2.4.1.52 | 1256202_._3_._peg_._1139 or 1256202_._3_._peg_._1489 or 1256202_._3_._peg_._1966 | -
stearoyl-lipoteichoic acid synthesis (n=24), unlinked, D-alanine substituted | 24 ATP + 24 D-Alanine + Stearoyllipoteichoic acid (n=24), linked, unsubstituted → 24 PPi + 24 AMP + 48 H+ + Stearoyllipoteichoic acid (n=24), linked, D-alanine substituted | cytosol | - | 1256202_._3_._peg_._809 | -
stearoyl-lipoteichoic acid synthesis (n=24), linked, N-acetylglucosamine substituted | 24 UDP-N-acetylglucosamine + Stearoyllipoteichoic acid (n=24), linked, unsubstituted → 24 UDP + Stearoyllipoteichoic acid (n=24), linked, N-acetyl-D-glucosamine | cytosol | 2.7.8.- | - | -
anteisoheptadecanoyl-CDPdiacylglycerol-serine O-phosphatidyltransferase | L-Serine + CDP-1,2-dianteisoheptadecanoylglycerol → CMP + 2 H+ + Dianteisoheptadecanoylphosphatidylserine | cytosol | 2.7.8.8 | - | -
anteisoheptadecanoyl-phosphatidylserine decarboxylase | 2 H+ + Dianteisoheptadecanoylphosphatidylserine → CO2 + Dianteisoheptadecanoylphosphatidylethanolamine | cytosol | 4.1.1.65 | - | -
anteisoheptadecanoyl-Diacylglycerol kinase | ADP + 1,2-dianteisoheptadecanoyl-sn-glycerol 3-phosphate → ATP + 1,2-Dianteisoheptadecanoyl-sn-glycerol | cytosol | 2.7.1.107 | - | -
anteisoheptadecanoyl-UDP-glucosyltransferase (monoglucosyl) | UDP-glucose + 1,2-Dianteisoheptadecanoyl-sn-glycerol → UDP + Monoglucosyl-1,2 dianteisoheptadecanoylglycerol | cytosol | - | - | -
anteisoheptadecanoyl-UDP-glucosyltransferase (diglucosyl) | UDP-glucose + Monoglucosyl-1,2 dianteisoheptadecanoylglycerol → UDP + Diglucosyl-1,2 dianteisoheptadecanoylglycerol | cytosol | - | - | -
anteisoheptadecanoyl-lipoteichoic acid synthesis (n=24), linked, unsubstituted | 24 CDPglycerol + Diglucosyl-1,2 dianteisoheptadecanoylglycerol → 24 CMP + 24 H+ + Anteisoheptadecanoyllipoteichoic acid (n=24), linked, unsubstituted | cytosol | 2.7.8.12 | - | -
anteisoheptadecanoyl-lipoteichoic acid synthesis (n=24), linked, glucose substituted | 24 UDP-glucose + Anteisoheptadecanoyllipoteichoic acid (n=24), linked, unsubstituted ⇌ 24 UDP + Anteisoheptadecanoyllipoteichoic acid (n=24), linked, glucose substituted | cytosol | 2.4.1.52 | 1256202_._3_._peg_._1139 or 1256202_._3_._peg_._1489 or 1256202_._3_._peg_._1966 | -
anteisoheptadecanoyl-lipoteichoic acid synthesis (n=24), unlinked, D-alanine substituted | 24 ATP + 24 D-Alanine + Anteisoheptadecanoyllipoteichoic acid (n=24), linked, unsubstituted → 24 PPi + 24 AMP + 48 H+ + Anteisoheptadecanoyllipoteichoic acid (n=24), linked, D-alanine substituted | cytosol | - | 1256202_._3_._peg_._809 | -
anteisoheptadecanoyl-lipoteichoic acid synthesis (n=24), linked, N-acetylglucosamine substituted | 24 UDP-N-acetylglucosamine + Anteisoheptadecanoyllipoteichoic acid (n=24), linked, unsubstituted → 24 UDP + Anteisoheptadecanoyllipoteichoic acid (n=24), linked, N-acetyl-D-glucosamine | cytosol | 2.7.8.- | - | -
12-methyl-tetra-decanoyl-ACP:[acyl-carrier-protein] transferase | CoA + 2 H+ + 12-methyl-tetra-decanoyl-ACP ⇌ fa4coa + ACP | cytosol | 2.3.1.0 | 1256202_._3_._peg_._2003 or 1256202_._3_._peg_._963 | -
12-methyl-tridecanoyl-ACP:[acyl-carrier-protein] transferase | CoA + 2 H+ + 12-methyl-tridecanoyl-ACP ⇌ fa1coa + ACP | cytosol | 2.3.1.0 | 1256202_._3_._peg_._2003 or 1256202_._3_._peg_._963 | -
15-methyl-hexa-decanoyl-ACP:[acyl-carrier-protein] transferase | CoA + 2 H+ + 15-methyl-hexa-decanoyl-ACP ⇌ fa11coa + ACP | cytosol | 2.3.1.0 | 1256202_._3_._peg_._2003 or 1256202_._3_._peg_._963 | -
3-methylbutanoyl-CoA:[acyl-carrier-protein] transferase | Isovaleryl-CoA + ACP ⇌ CoA + H+ + isovaleryl-ACP | cytosol | 2.3.1.0 | 1256202_._3_._peg_._2003 or 1256202_._3_._peg_._963 | -
3-methylbutanoyl-ACP:malonyl-[acyl-carrier-protein] C-acyltransferase (decarboxylating) | Malonyl-acyl-carrierprotein- + isovaleryl-ACP → CO2 + ACP + 5-methyl-3-oxo-hexanoyl-ACP | cytosol | 2.3.1.0 | (1256202_._3_._peg_._959 or 1256202_._3_._peg_._960) and 1256202_._3_._peg_._2005 | -
5-methyl-3-oxo-hexanoyl-ACP:NADP+ oxidoreductase | NADPH + H+ + 5-methyl-3-oxo-hexanoyl-ACP → NADP + 5-methyl-3-hydroxy-hexanoyl-ACP | cytosol | 1.1.1.0 | - | -
5-methyl-3-hydroxy-hexanoyl-ACP hydro-lyase | 5-methyl-3-hydroxy-hexanoyl-ACP → H2O + 5-methyl-trans-hex-2-enoyl-ACP | cytosol | 4.2.1.0 | - | -
5-methyl-trans-hex-2-enoyl-ACP:NAD+ oxidoreductase (A-specific) | NADH + H+ + 5-methyl-trans-hex-2-enoyl-ACP → NAD + 5-methyl-hexanoyl-ACP | cytosol | 1.3.1.0 | - | -
5-methyl-hexanoyl-ACP:malonyl-[acyl-carrier-protein] C-acyltransferase (decarboxylating) | Malonyl-acyl-carrierprotein- + 5-methyl-hexanoyl-ACP → CO2 + ACP + 7-methyl-3-oxo-octanoyl-ACP | cytosol | 2.3.1.0 | (1256202_._3_._peg_._959 or 1256202_._3_._peg_._960) and 1256202_._3_._peg_._2005 | -
7-methyl-3-oxo-octanoyl-ACP:NADP+ oxidoreductase | NADPH + H+ + 7-methyl-3-oxo-octanoyl-ACP → NADP + 7-methyl-3-hydroxy-octanoyl-ACP | cytosol | 1.1.1.0 | - | -
7-methyl-3-hydroxy-octanoyl-ACP hydro-lyase | 7-methyl-3-hydroxy-octanoyl-ACP → H2O + 7-methyl-trans-oct-2-enoyl-ACP | cytosol | 4.2.1.0 | - | -
7-methyl-trans-oct-2-enoyl-ACP:NADP+ oxidoreductase (A-specific) | NADPH + H+ + 7-methyl-trans-oct-2-enoyl-ACP → NADP + 7-methyl-octanoyl-ACP | cytosol | 1.3.1.0 | - | -
7-methyl-octanoyl-ACP:malonyl-[acyl-carrier-protein] C-acyltransferase (decarboxylating) | Malonyl-acyl-carrierprotein- + 7-methyl-octanoyl-ACP → CO2 + ACP + 9-methyl-3-oxo-decanoyl-ACP | cytosol | 2.3.1.0 | (1256202_._3_._peg_._959 or 1256202_._3_._peg_._960) and 1256202_._3_._peg_._2005 | -
9-methyl-3-oxo-decanoyl-ACP:NADP+ oxidoreductase | NADPH + H+ + 9-methyl-3-oxo-decanoyl-ACP → NADP + 9-methyl-3-hydroxy-decanoyl-ACP | cytosol | 1.1.1.0 | - | -
9-methyl-3-hydroxy-decanoyl-ACP hydro-lyase | 9-methyl-3-hydroxy-decanoyl-ACP → H2O + 9-methyl-trans-dec-2-enoyl-ACP | cytosol | 4.2.1.0 | - | -
9-methyl-trans-dec-2-enoyl-ACP:NADP+ oxidoreductase (A-specific) | NADPH + H+ + 9-methyl-trans-dec-2-enoyl-ACP → NADP + 9-methyl-decanoyl-ACP | cytosol | 1.3.1.0 | - | -
9-methyl-decanoyl-ACP:malonyl-[acyl-carrier-protein] C-acyltransferase (decarboxylating) | Malonyl-acyl-carrierprotein- + 9-methyl-decanoyl-ACP → CO2 + ACP + 11-methyl-3-oxo-dodecanoyl-ACP | cytosol | 2.3.1.0 | (1256202_._3_._peg_._959 or 1256202_._3_._peg_._960) and 1256202_._3_._peg_._2005 | -
11-methyl-3-oxo-dodecanoyl-ACP:NADP+ oxidoreductase | NADPH + H+ + 11-methyl-3-oxo-dodecanoyl-ACP → NADP + 11-methyl-3-hydroxy-dodecanoyl-ACP | cytosol | 1.1.1.0 | - | -
11-methyl-3-hydroxy-dodecanoyl-ACP hydro-lyase | 11-methyl-3-hydroxy-dodecanoyl-ACP → H2O + 11-methyl-trans-dodec-2-enoyl-ACP | cytosol | 4.2.1.0 | - | -
11-methyl-trans-dodec-2-enoyl-ACP:NAD+ oxidoreductase (A-specific) | NADH + H+ + 11-methyl-trans-dodec-2-enoyl-ACP → NAD + 11-methyl-dodecanoyl-ACP | cytosol | 1.3.1.0 | - | -
11-methyl-dodecanoyl-ACP:malonyl-[acyl-carrier-protein] C-acyltransferase (decarboxylating) | Malonyl-acyl-carrierprotein- + 11-methyl-dodecanoyl-ACP → CO2 + ACP + 13-methyl-3-oxo-tetra-decanoyl-ACP | cytosol | 2.3.1.0 | (1256202_._3_._peg_._959 or 1256202_._3_._peg_._960) and 1256202_._3_._peg_._2005 | -
13-methyl-3-oxo-tetra-decanoyl-ACP:NADP+ oxidoreductase | NADPH + H+ + 13-methyl-3-oxo-tetra-decanoyl-ACP → NADP + 13-methyl-3-hydroxy-tetra-decanoyl-ACP | cytosol | 1.1.1.0 | - | -
13-methyl-3-hydroxy-tetra-decanoyl-ACP hydro-lyase | 13-methyl-3-hydroxy-tetra-decanoyl-ACP → H2O + 13-methyl-trans-tetra-dec-2-enoyl-ACP | cytosol | 4.2.1.0 | - | -
13-methyl-trans-tetra-dec-2-enoyl-ACP:NADP+ oxidoreductase (A-specific) | NADPH + H+ + 13-methyl-trans-tetra-dec-2-enoyl-ACP → NADP + 13-methyl-tetra-decanoyl-ACP | cytosol | 1.3.1.0 | - | -
13-methyl-tetra-decanoyl-ACP:malonyl-[acyl-carrier-protein] C-acyltransferase (decarboxylating) | Malonyl-acyl-carrierprotein- + 13-methyl-tetra-decanoyl-ACP → CO2 + ACP + 15-methyl-3-oxo-hexa-decanoyl-ACP | cytosol | 2.3.1.0 | (1256202_._3_._peg_._959 or 1256202_._3_._peg_._960) and 1256202_._3_._peg_._2005 | -
15-methyl-3-oxo-hexa-decanoyl-ACP:NADP+ oxidoreductase | NADPH + H+ + 15-methyl-3-oxo-hexa-decanoyl-ACP → NADP + 15-methyl-3-hydroxy-hexa-decanoyl-ACP | cytosol | 1.1.1.0 | - | -
15-methyl-3-hydroxy-hexa-decanoyl-ACP hydro-lyase | 15-methyl-3-hydroxy-hexa-decanoyl-ACP → H2O + 15-methyl-trans-hexa-dec-2-enoyl-ACP | cytosol | 4.2.1.0 | - | -
15-methyl-trans-hexa-dec-2-enoyl-ACP:NADP+ oxidoreductase (A-specific) | NADPH + H+ + 15-methyl-trans-hexa-dec-2-enoyl-ACP → NADP + 15-methyl-hexa-decanoyl-ACP | cytosol | 1.3.1.0 | - | -
4-methyl-3-oxo-hexanoyl-ACP:NADP+ oxidoreductase | NADPH + H+ + 4-methyl-3-oxo-hexanoyl-ACP → NADP + 4-methyl-3-hydroxy-hexanoyl-ACP | cytosol | 1.1.1.0 | - | -
4-methyl-3-hydroxy-hexanoyl-ACP hydro-lyase | 4-methyl-3-hydroxy-hexanoyl-ACP → H2O + 4-methyl-trans-hex-2-enoyl-ACP | cytosol | 4.2.1.0 | - | -
4-methyl-trans-hex-2-enoyl-ACP:NAD+ oxidoreductase (A-specific) | NADH + H+ + 4-methyl-trans-hex-2-enoyl-ACP → NAD + 4-methyl-hexanoyl-ACP | cytosol | 1.3.1.0 | - | -
4-methyl-hexanoyl-ACP:malonyl-[acyl-carrier-protein] C-acyltransferase (decarboxylating) | Malonyl-acyl-carrierprotein- + 4-methyl-hexanoyl-ACP → CO2 + ACP + 6-methyl-3-oxo-octanoyl-ACP | cytosol | 2.3.1.0 | (1256202_._3_._peg_._959 or 1256202_._3_._peg_._960) and 1256202_._3_._peg_._2005 | -
6-methyl-3-oxo-octanoyl-ACP:NADP+ oxidoreductase | NADPH + H+ + 6-methyl-3-oxo-octanoyl-ACP → NADP + 6-methyl-3-hydroxy-octanoyl-ACP | cytosol | 1.1.1.0 | - | -
6-methyl-3-hydroxy-octanoyl-ACP hydro-lyase | 6-methyl-3-hydroxy-octanoyl-ACP → H2O + 6-methyl-trans-oct-2-enoyl-ACP | cytosol | 4.2.1.0 | - | -
6-methyl-trans-oct-2-enoyl-ACP:NAD+ oxidoreductase (A-specific) | NADH + H+ + 6-methyl-trans-oct-2-enoyl-ACP → NAD + 6-methyl-octanoyl-ACP | cytosol | 1.3.1.0 | - | -
6-methyl-octanoyl-ACP:malonyl-[acyl-carrier-protein] C-acyltransferase (decarboxylating) | Malonyl-acyl-carrierprotein- + 6-methyl-octanoyl-ACP → CO2 + ACP + 8-methyl-3-oxo-decanoyl-ACP | cytosol | 2.3.1.0 | (1256202_._3_._peg_._959 or 1256202_._3_._peg_._960) and 1256202_._3_._peg_._2005 | -